A KEGG organism pathway
Organism: Alcanivorax sp. NBRC 101098 (Prokaryotes > Bacteria > other Gammaproteobacteria > Alcanivorax)
Projected from a reference pathway through KEGG orthologs, so not all of it need apply to this organism.

Reaction sequence 1:
(1) Acetyl-[acyl-carrier protein] + Malonyl-[acyl-carrier protein] => Acetoacetyl-[acp]. Acetyl-[acyl-carrier protein] + Malonyl-[acyl-carrier protein] <=> Acetoacetyl-[acp] + CO2 + Acyl-carrier protein (R04355, EC 2.3.1.179, 2.3.1.41). Catalysed by 3-oxoacyl-[acyl-carrier-protein] synthase I: AS19_08840; 3-oxoacyl-[acyl-carrier-protein] synthase II: AS19_11370.
(2) Acetoacetyl-[acp] <=> (3R)-3-Hydroxybutanoyl-[acyl-carrier protein]. (3R)-3-Hydroxybutanoyl-[acyl-carrier protein] + NADP+ <=> Acetoacetyl-[acp] + NADPH + H+ (R04533, EC 1.1.1.100). Catalysed by 3-oxoacyl-[acyl-carrier protein] reductase: AS19_06500, AS19_11350, AS19_17690.
(3) (3R)-3-Hydroxybutanoyl-[acyl-carrier protein] <=> But-2-enoyl-[acyl-carrier protein]. (3R)-3-Hydroxybutanoyl-[acyl-carrier protein] <=> But-2-enoyl-[acyl-carrier protein] + H2O (R04428, EC 4.2.1.59). Catalysed by 3-hydroxyacyl-[acyl-carrier protein] dehydratase / trans-2-decenoyl-[acyl-carrier protein] isomerase: AS19_08850; 3-hydroxyacyl-[acyl-carrier-protein] dehydratase: AS19_12230.
(4) But-2-enoyl-[acyl-carrier protein] <=> Butyryl-[acp]. Butyryl-[acp] + NAD+ <=> But-2-enoyl-[acyl-carrier protein] + NADH + H+ (R04429, EC 1.3.1.9). Catalysed by enoyl-[acyl-carrier protein] reductase I: AS19_12870. Alternatively: Butyryl-[acp] + NADP+ <=> But-2-enoyl-[acyl-carrier protein] + NADPH + H+ (R04430, EC 1.3.1.10). Catalysed by enoyl-[acyl-carrier protein] reductase I: AS19_12870.
(5) Butyryl-[acp] + Malonyl-[acyl-carrier protein] => 3-Oxohexanoyl-[acp]. Butyryl-[acp] + Malonyl-[acyl-carrier protein] <=> 3-Oxohexanoyl-[acp] + CO2 + Acyl-carrier protein (R04952, EC 2.3.1.179, 2.3.1.41). Catalysed by 3-oxoacyl-[acyl-carrier-protein] synthase I: AS19_08840; 3-oxoacyl-[acyl-carrier-protein] synthase II: AS19_11370.
(6) 3-Oxohexanoyl-[acp] <=> (3R)-3-Hydroxyhexanoyl-[acyl-carrier protein]. (3R)-3-Hydroxyhexanoyl-[acyl-carrier protein] + NADP+ <=> 3-Oxohexanoyl-[acp] + NADPH + H+ (R04953, EC 1.1.1.100). Catalysed by 3-oxoacyl-[acyl-carrier protein] reductase: AS19_06500, AS19_11350, AS19_17690.
(7) (3R)-3-Hydroxyhexanoyl-[acyl-carrier protein] <=> trans-Hex-2-enoyl-[acp]. (3R)-3-Hydroxyhexanoyl-[acyl-carrier protein] <=> trans-Hex-2-enoyl-[acp] + H2O (R04954, EC 4.2.1.59). Catalysed by 3-hydroxyacyl-[acyl-carrier protein] dehydratase / trans-2-decenoyl-[acyl-carrier protein] isomerase: AS19_08850; 3-hydroxyacyl-[acyl-carrier-protein] dehydratase: AS19_12230.
(8) trans-Hex-2-enoyl-[acp] <=> Hexanoyl-[acp]. Hexanoyl-[acp] + NAD+ <=> trans-Hex-2-enoyl-[acp] + NADH + H+ (R04955, EC 1.3.1.9). Catalysed by enoyl-[acyl-carrier protein] reductase I: AS19_12870. Alternatively: Hexanoyl-[acp] + NADP+ <=> trans-Hex-2-enoyl-[acp] + NADPH + H+ (R04956, EC 1.3.1.10). Catalysed by enoyl-[acyl-carrier protein] reductase I: AS19_12870.
(9) Hexanoyl-[acp] + Malonyl-[acyl-carrier protein] => 3-Oxooctanoyl-[acp]. Hexanoyl-[acp] + Malonyl-[acyl-carrier protein] <=> 3-Oxooctanoyl-[acp] + CO2 + Acyl-carrier protein (R04957, EC 2.3.1.179, 2.3.1.41). Catalysed by 3-oxoacyl-[acyl-carrier-protein] synthase I: AS19_08840; 3-oxoacyl-[acyl-carrier-protein] synthase II: AS19_11370.
(10) 3-Oxooctanoyl-[acp] <=> (3R)-3-Hydroxyoctanoyl-[acyl-carrier protein]. (3R)-3-Hydroxyoctanoyl-[acyl-carrier protein] + NADP+ <=> 3-Oxooctanoyl-[acp] + NADPH + H+ (R04536, EC 1.1.1.100). Catalysed by 3-oxoacyl-[acyl-carrier protein] reductase: AS19_06500, AS19_11350, AS19_17690.
(11) (3R)-3-Hydroxyoctanoyl-[acyl-carrier protein] <=> trans-Oct-2-enoyl-[acp]. (3R)-3-Hydroxyoctanoyl-[acyl-carrier protein] <=> trans-Oct-2-enoyl-[acp] + H2O (R04537, EC 4.2.1.59). Catalysed by 3-hydroxyacyl-[acyl-carrier protein] dehydratase / trans-2-decenoyl-[acyl-carrier protein] isomerase: AS19_08850; 3-hydroxyacyl-[acyl-carrier-protein] dehydratase: AS19_12230.
(12) trans-Oct-2-enoyl-[acp] <=> Octanoyl-[acp]. Octanoyl-[acp] + NAD+ <=> trans-Oct-2-enoyl-[acp] + NADH + H+ (R04958, EC 1.3.1.9). Catalysed by enoyl-[acyl-carrier protein] reductase I: AS19_12870. Alternatively: Octanoyl-[acp] + NADP+ <=> trans-Oct-2-enoyl-[acp] + NADPH + H+ (R04959, EC 1.3.1.10). Catalysed by enoyl-[acyl-carrier protein] reductase I: AS19_12870.
(13) Octanoyl-[acp] + Malonyl-[acyl-carrier protein] => 3-Oxodecanoyl-[acp]. Octanoyl-[acp] + Malonyl-[acyl-carrier protein] <=> 3-Oxodecanoyl-[acp] + CO2 + Acyl-carrier protein (R04960, EC 2.3.1.179, 2.3.1.41). Catalysed by 3-oxoacyl-[acyl-carrier-protein] synthase I: AS19_08840; 3-oxoacyl-[acyl-carrier-protein] synthase II: AS19_11370.
(14) 3-Oxodecanoyl-[acp] <=> (3R)-3-Hydroxydecanoyl-[acyl-carrier protein]. (3R)-3-Hydroxydecanoyl-[acyl-carrier protein] + NADP+ <=> 3-Oxodecanoyl-[acp] + NADPH (R04534, EC 1.1.1.100). Catalysed by 3-oxoacyl-[acyl-carrier protein] reductase: AS19_06500, AS19_11350, AS19_17690.
(15) (3R)-3-Hydroxydecanoyl-[acyl-carrier protein] <=> trans-Dec-2-enoyl-[acp]. (3R)-3-Hydroxydecanoyl-[acyl-carrier protein] <=> trans-Dec-2-enoyl-[acp] + H2O (R04535, EC 4.2.1.59). Catalysed by 3-hydroxyacyl-[acyl-carrier protein] dehydratase / trans-2-decenoyl-[acyl-carrier protein] isomerase: AS19_08850; 3-hydroxyacyl-[acyl-carrier-protein] dehydratase: AS19_12230.
(16) trans-Dec-2-enoyl-[acp] <=> Decanoyl-[acp]. Decanoyl-[acp] + NAD+ <=> trans-Dec-2-enoyl-[acp] + NADH + H+ (R04961, EC 1.3.1.9). Catalysed by enoyl-[acyl-carrier protein] reductase I: AS19_12870. Alternatively: Decanoyl-[acp] + NADP+ <=> trans-Dec-2-enoyl-[acp] + NADPH + H+ (R04962, EC 1.3.1.10). Catalysed by enoyl-[acyl-carrier protein] reductase I: AS19_12870.
(17) Decanoyl-[acp] + Malonyl-[acyl-carrier protein] => 3-Oxododecanoyl-[acp]. Decanoyl-[acp] + Malonyl-[acyl-carrier protein] <=> 3-Oxododecanoyl-[acp] + CO2 + Acyl-carrier protein (R04963, EC 2.3.1.179, 2.3.1.41). Catalysed by 3-oxoacyl-[acyl-carrier-protein] synthase I: AS19_08840; 3-oxoacyl-[acyl-carrier-protein] synthase II: AS19_11370.
(18) 3-Oxododecanoyl-[acp] <=> (3R)-3-Hydroxydodecanoyl-[acyl-carrier protein]. (3R)-3-Hydroxydodecanoyl-[acyl-carrier protein] + NADP+ <=> 3-Oxododecanoyl-[acp] + NADPH + H+ (R04964, EC 1.1.1.100). Catalysed by 3-oxoacyl-[acyl-carrier protein] reductase: AS19_06500, AS19_11350, AS19_17690.
(19) (3R)-3-Hydroxydodecanoyl-[acyl-carrier protein] <=> trans-Dodec-2-enoyl-[acp]. (3R)-3-Hydroxydodecanoyl-[acyl-carrier protein] <=> trans-Dodec-2-enoyl-[acp] + H2O (R04965, EC 4.2.1.59). Catalysed by 3-hydroxyacyl-[acyl-carrier protein] dehydratase / trans-2-decenoyl-[acyl-carrier protein] isomerase: AS19_08850; 3-hydroxyacyl-[acyl-carrier-protein] dehydratase: AS19_12230.
(20) trans-Dodec-2-enoyl-[acp] <=> Dodecanoyl-[acyl-carrier protein]. Dodecanoyl-[acyl-carrier protein] + NAD+ <=> trans-Dodec-2-enoyl-[acp] + NADH + H+ (R04724, EC 1.3.1.9). Catalysed by enoyl-[acyl-carrier protein] reductase I: AS19_12870. Alternatively: Dodecanoyl-[acyl-carrier protein] + NADP+ <=> trans-Dodec-2-enoyl-[acp] + NADPH + H+ (R04725, EC 1.3.1.10). Catalysed by enoyl-[acyl-carrier protein] reductase I: AS19_12870.
(21) Dodecanoyl-[acyl-carrier protein] + Malonyl-[acyl-carrier protein] => 3-Oxotetradecanoyl-[acp]. Dodecanoyl-[acyl-carrier protein] + Malonyl-[acyl-carrier protein] <=> 3-Oxotetradecanoyl-[acp] + CO2 + Acyl-carrier protein (R04726, EC 2.3.1.179, 2.3.1.41). Catalysed by 3-oxoacyl-[acyl-carrier-protein] synthase I: AS19_08840; 3-oxoacyl-[acyl-carrier-protein] synthase II: AS19_11370.
(22) 3-Oxotetradecanoyl-[acp] <=> (3R)-3-Hydroxytetradecanoyl-[acyl-carrier protein]. (3R)-3-Hydroxytetradecanoyl-[acyl-carrier protein] + NADP+ <=> 3-Oxotetradecanoyl-[acp] + NADPH + H+ (R04566, EC 1.1.1.100). Catalysed by 3-oxoacyl-[acyl-carrier protein] reductase: AS19_06500, AS19_11350, AS19_17690.
(23) (3R)-3-Hydroxytetradecanoyl-[acyl-carrier protein] <=> trans-Tetradec-2-enoyl-[acp]. (3R)-3-Hydroxytetradecanoyl-[acyl-carrier protein] <=> trans-Tetradec-2-enoyl-[acp] + H2O (R04568, EC 4.2.1.59). Catalysed by 3-hydroxyacyl-[acyl-carrier protein] dehydratase / trans-2-decenoyl-[acyl-carrier protein] isomerase: AS19_08850; 3-hydroxyacyl-[acyl-carrier-protein] dehydratase: AS19_12230.
(24) trans-Tetradec-2-enoyl-[acp] <=> Tetradecanoyl-[acp]. Tetradecanoyl-[acp] + NAD+ <=> trans-Tetradec-2-enoyl-[acp] + NADH + H+ (R04966, EC 1.3.1.9). Catalysed by enoyl-[acyl-carrier protein] reductase I: AS19_12870. Alternatively: Tetradecanoyl-[acp] + NADP+ <=> trans-Tetradec-2-enoyl-[acp] + NADPH + H+ (R04967, EC 1.3.1.10). Catalysed by enoyl-[acyl-carrier protein] reductase I: AS19_12870.
(25) Tetradecanoyl-[acp] + Malonyl-[acyl-carrier protein] => 3-Oxohexadecanoyl-[acp]. Tetradecanoyl-[acp] + Malonyl-[acyl-carrier protein] <=> 3-Oxohexadecanoyl-[acp] + CO2 + Acyl-carrier protein (R04968, EC 2.3.1.179, 2.3.1.41). Catalysed by 3-oxoacyl-[acyl-carrier-protein] synthase I: AS19_08840; 3-oxoacyl-[acyl-carrier-protein] synthase II: AS19_11370.
(26) 3-Oxohexadecanoyl-[acp] <=> (3R)-3-Hydroxypalmitoyl-[acyl-carrier protein]. (3R)-3-Hydroxypalmitoyl-[acyl-carrier protein] + NADP+ <=> 3-Oxohexadecanoyl-[acp] + NADPH + H+ (R04543, EC 1.1.1.100). Catalysed by 3-oxoacyl-[acyl-carrier protein] reductase: AS19_06500, AS19_11350, AS19_17690.
(27) (3R)-3-Hydroxypalmitoyl-[acyl-carrier protein] <=> trans-Hexadec-2-enoyl-[acp]. (3R)-3-Hydroxypalmitoyl-[acyl-carrier protein] <=> trans-Hexadec-2-enoyl-[acp] + H2O (R04544, EC 4.2.1.59). Catalysed by 3-hydroxyacyl-[acyl-carrier protein] dehydratase / trans-2-decenoyl-[acyl-carrier protein] isomerase: AS19_08850; 3-hydroxyacyl-[acyl-carrier-protein] dehydratase: AS19_12230.
(28) trans-Hexadec-2-enoyl-[acp] <=> Hexadecanoyl-[acp]. Hexadecanoyl-[acp] + NAD+ <=> trans-Hexadec-2-enoyl-[acp] + NADH + H+ (R04969, EC 1.3.1.9). Catalysed by enoyl-[acyl-carrier protein] reductase I: AS19_12870. Alternatively: Hexadecanoyl-[acp] + NADP+ <=> trans-Hexadec-2-enoyl-[acp] + NADPH + H+ (R04970, EC 1.3.1.10). Catalysed by enoyl-[acyl-carrier protein] reductase I: AS19_12870.

Reaction sequence 2 (genes listed for only part of it):
(1) Acetyl-CoA <=> Malonyl-CoA. ATP + Acetyl-CoA + HCO3- <=> ADP + Orthophosphate + Malonyl-CoA (R00742, EC 6.4.1.2). Catalysed by acetyl-CoA carboxylase, biotin carboxylase subunit: AS19_20740; acetyl-CoA carboxylase carboxyl transferase subunit alpha: AS19_12280; acetyl-CoA carboxylase carboxyl transferase subunit beta: AS19_15080; acetyl-CoA carboxylase biotin carboxyl carrier protein: AS19_20730.
(2) Malonyl-CoA => Malonyl-[acyl-carrier protein]. Malonyl-CoA + Acyl-carrier protein <=> CoA + Malonyl-[acyl-carrier protein] (R01626, EC 2.3.1.39). Catalysed by [acyl-carrier-protein] S-malonyltransferase: AS19_11340.
(3) From the substrate of step 1: Acetyl-CoA => Acetyl-[acyl-carrier protein]. Reaction R01624. No gene is listed for this step.
(4) Acetyl-[acyl-carrier protein] + Malonyl-[acyl-carrier protein] => Acetoacetyl-[acp]. Reaction R04355 (AS19_08840, AS19_11370), as in step 1 of reaction sequence 1.
  Alternative to steps 3-4: Acetyl-CoA + Malonyl-[acyl-carrier protein] => Acetoacetyl-[acp]. Acetyl-CoA + Malonyl-[acyl-carrier protein] <=> Acetoacetyl-[acp] + CoA + CO2 (R10707, EC 2.3.1.180). Catalysed by acetoacetyl-[acyl-carrier protein] synthase: AS19_06640.

Further reactions:
  Hexadecanoic acid => Palmitoyl-CoA. ATP + Hexadecanoic acid + CoA <=> AMP + Palmitoyl-CoA + Diphosphate (R01280, EC 6.2.1.3). Catalysed by long-chain-fatty-acid---CoA ligase: AS19_03800.
  Acyl-[acyl-carrier protein] + Malonyl-[acyl-carrier protein] => 3-Oxoacyl-[acyl-carrier protein]. Acyl-[acyl-carrier protein] + Malonyl-[acyl-carrier protein] <=> 3-Oxoacyl-[acyl-carrier protein] + CO2 + Acyl-carrier protein (R02768, EC 2.3.1.179, 2.3.1.41). Catalysed by 3-oxoacyl-[acyl-carrier-protein] synthase I: AS19_08840; 3-oxoacyl-[acyl-carrier-protein] synthase II: AS19_11370.
  3-Oxoacyl-[acyl-carrier protein] <=> (3R)-3-Hydroxyacyl-[acyl-carrier protein]. (3R)-3-Hydroxyacyl-[acyl-carrier protein] + NADP+ <=> 3-Oxoacyl-[acyl-carrier protein] + NADPH + H+ (R02767, EC 1.1.1.100). Catalysed by 3-oxoacyl-[acyl-carrier protein] reductase: AS19_06500, AS19_11350, AS19_17690.
  (3R)-3-Hydroxyacyl-[acyl-carrier protein] <=> trans-2,3-Dehydroacyl-[acyl-carrier protein]. (3R)-3-Hydroxyacyl-[acyl-carrier protein] <=> trans-2,3-Dehydroacyl-[acyl-carrier protein] + H2O (R10208, EC 4.2.1.59). Catalysed by 3-hydroxyacyl-[acyl-carrier protein] dehydratase / trans-2-decenoyl-[acyl-carrier protein] isomerase: AS19_08850; 3-hydroxyacyl-[acyl-carrier-protein] dehydratase: AS19_12230.
  trans-2,3-Dehydroacyl-[acyl-carrier protein] <=> Acyl-[acyl-carrier protein]. Acyl-[acyl-carrier protein] + NAD+ <=> trans-2,3-Dehydroacyl-[acyl-carrier protein] + NADH + H+ (R01403, EC 1.3.1.9). Catalysed by enoyl-[acyl-carrier protein] reductase I: AS19_12870.
  trans-2,3-Dehydroacyl-[acyl-carrier protein] <=> Acyl-[acyl-carrier protein]. Acyl-[acyl-carrier protein] + NADP+ <=> trans-2,3-Dehydroacyl-[acyl-carrier protein] + NADPH + H+ (R01404, EC 1.3.1.10). Catalysed by enoyl-[acyl-carrier protein] reductase I: AS19_12870.
  Hexadecanoyl-[acp] + Malonyl-[acyl-carrier protein] => 3-Oxostearoyl-[acp]. Hexadecanoyl-[acp] + Malonyl-[acyl-carrier protein] <=> 3-Oxostearoyl-[acp] + Acyl-carrier protein + CO2 (R07762, EC 2.3.1.179, 2.3.1.41). Catalysed by 3-oxoacyl-[acyl-carrier-protein] synthase I: AS19_08840; 3-oxoacyl-[acyl-carrier-protein] synthase II: AS19_11370.
  3-Oxostearoyl-[acp] <=> (3R)-3-Hydroxyoctadecanoyl-[acyl-carrier protein]. 3-Oxostearoyl-[acp] + NADPH + H+ <=> (3R)-3-Hydroxyoctadecanoyl-[acyl-carrier protein] + NADP+ (R07763, EC 1.1.1.100). Catalysed by 3-oxoacyl-[acyl-carrier protein] reductase: AS19_06500, AS19_11350, AS19_17690.
  (3R)-3-Hydroxyoctadecanoyl-[acyl-carrier protein] <=> (2E)-Octadecenoyl-[acp]. (3R)-3-Hydroxyoctadecanoyl-[acyl-carrier protein] <=> (2E)-Octadecenoyl-[acp] + H2O (R07764, EC 2.3.1.-, 4.2.1.-). Catalysed by 3-hydroxyacyl-[acyl-carrier-protein] dehydratase: AS19_12230.
  (2E)-Octadecenoyl-[acp] <=> Octadecanoyl-[acyl-carrier protein]. (2E)-Octadecenoyl-[acp] + NADH + H+ <=> Octadecanoyl-[acyl-carrier protein] + NAD+ (R07765, EC 1.3.1.9). Catalysed by enoyl-[acyl-carrier protein] reductase I: AS19_12870.
  trans-Dec-2-enoyl-[acp] <=> cis-Dec-3-enoyl-[acp] (R07639, EC 5.3.3.14). Catalysed by 3-hydroxyacyl-[acyl-carrier protein] dehydratase / trans-2-decenoyl-[acyl-carrier protein] isomerase: AS19_08850.
  Long-chain fatty acid => Long-chain acyl-CoA. ATP + Long-chain fatty acid + CoA <=> AMP + Diphosphate + Long-chain acyl-CoA (R00390, EC 6.2.1.3). Catalysed by long-chain-fatty-acid---CoA ligase: AS19_03800.

Other genes on the map:
  AS19_11360: acyl carrier protein [K02078]

Compounds on the reference map, across all species:
Acetyl-CoA; Malonyl-CoA; Palmitoyl-CoA; Acyl-[acyl-carrier protein]; Acyl-carrier protein; Hexadecanoic acid; Malonate; Long-chain fatty acid; 3-Oxoacyl-[acyl-carrier protein]; trans-2,3-Dehydroacyl-[acyl-carrier protein]; (9Z)-Octadecenoic acid; Oleoyl-[acyl-carrier protein]; Malonyl-[acyl-carrier protein]; (3R)-3-Hydroxyacyl-[acyl-carrier protein]; Octadecanoic acid; Decanoic acid; Dodecanoic acid; Long-chain acyl-CoA; Acetyl-[acyl-carrier protein]; Octadecanoyl-[acyl-carrier protein]; cis-Dec-3-enoyl-[acp]; But-2-enoyl-[acyl-carrier protein]; (3R)-3-Hydroxybutanoyl-[acyl-carrier protein]; (3R)-3-Hydroxydecanoyl-[acyl-carrier protein]; (3R)-3-Hydroxyoctanoyl-[acyl-carrier protein]; (3R)-3-Hydroxypalmitoyl-[acyl-carrier protein]; (3R)-3-Hydroxytetradecanoyl-[acyl-carrier protein]; Dodecanoyl-[acyl-carrier protein]; Acetoacetyl-[acp]; Butyryl-[acp]; 3-Oxohexanoyl-[acp]; (3R)-3-Hydroxyhexanoyl-[acyl-carrier protein]; trans-Hex-2-enoyl-[acp]; Hexanoyl-[acp]; 3-Oxooctanoyl-[acp]; trans-Oct-2-enoyl-[acp]; Octanoyl-[acp]; 3-Oxodecanoyl-[acp]; trans-Dec-2-enoyl-[acp]; Decanoyl-[acp]; 3-Oxododecanoyl-[acp]; (3R)-3-Hydroxydodecanoyl-[acyl-carrier protein]; trans-Dodec-2-enoyl-[acp]; 3-Oxotetradecanoyl-[acp]; trans-Tetradec-2-enoyl-[acp]; Tetradecanoyl-[acp]; 3-Oxohexadecanoyl-[acp]; trans-Hexadec-2-enoyl-[acp]; Hexadecanoyl-[acp]; Octanoic acid; Tetradecanoic acid; (9Z)-Hexadecenoic acid; 3-Oxostearoyl-[acp]; (3R)-3-Hydroxyoctadecanoyl-[acyl-carrier protein]; (2E)-Octadecenoyl-[acp]; Hexadecenoyl-[acyl-carrier protein]; Long-chain acyl-[acyl-carrier protein]; n-7 Unsaturated acyl-[acyl-carrier protein]

This pathway is Fatty acid biosynthesis - Alcanivorax sp. NBRC 101098.
KEGG pathway aln00061
Class: Metabolism > Lipid metabolism

Modules complete in this genome:
  beta-Oxidation, acyl-CoA synthesis (M00086)
  Fatty acid biosynthesis, initiation (M00082)
  Fatty acid biosynthesis, elongation (M00083)

Related pathways:
  Citrate cycle (TCA cycle); Fatty acid degradation; beta-Alanine metabolism; Glycerolipid metabolism; Glycerophospholipid metabolism; Pyruvate metabolism; Lipoic acid metabolism
